One subsystem of iEhel (maureencarey/paradigm), a genome-scale metabolic model of an organism or community that the file does not name: 17 reactions and 3 genes.
The model file names no subsystems; reactions are grouped by the subsystem or pathway that their identifiers have in BiGG, VMH, KEGG or MetaCyc, so a group may be only a fragment of its pathway.

1. Acetate-CoA ligase (ADP-forming), EC 6.2.1.13
   ATP + CoA + Propionate (n-C3:0) => ADP + Phosphate + Propanoyl-CoA  (cytoplasm)

2. L-fucose isomerase, EC 5.3.1.3
   D Arabinose => D-Ribulose  (cytoplasm)

3. Glycerol-3-phosphate dehydrogenase (NADP), EC 1.1.1.94
   Glycerol 3-phosphate + NADP+ => Dihydroxyacetone phosphate + H+ + NADPH  (cytoplasm)

4. Phosphofructokinase, EC 2.7.1.144, 2.7.1.11, 2.7.1.56
   ATP + D-Tagatose 6-phosphate => ADP + H+ + D-Tagatose 1,6-biphosphate  (cytoplasm)

5. 2,5-diketo-D-gluconate reductase
   2,5-diketo-D-gluconate + H+ + NADPH => 2-Dehydro-L-gulonate + NADP+  (cytoplasm)

6. Alcohol dehydrogenase (glycerol), EC 1.1.1.21, 1.1.1.72
   D-Glyceraldehyde + H+ + NADH => Glycerol + NAD+  (cytoplasm)

7. Phosphoglucomutase, EC 5.4.2.5, 5.4.2.8, 5.4.2.2
   D-Glucose 1-phosphate => D-Glucose 6-phosphate  (cytoplasm)

8. Alpha,alpha-trehalose-phosphate synthase (UDP-forming), EC 2.4.1.15
   D-Glucose 6-phosphate + UDPglucose => H+ + Alpha,alpha'-Trehalose 6-phosphate + UDP  (cytoplasm)

9. Trehalose-phosphatase, EC 3.1.3.12
   H2O + Alpha,alpha'-Trehalose 6-phosphate => Phosphate + Trehalose  (cytoplasm)

10. Alpha,alpha-trehalase, EC 3.2.1.28
   H2O + Trehalose => 2 D-Glucose  (cytoplasm)
   Genes: KMI_021290

11. Phosphomannomutase, EC 5.4.2.8
   D-Mannose 1-phosphate => D-Mannose 6-phosphate  (cytoplasm)

12. Mannose-6-phosphate isomerase, EC 5.3.1.8
   D-Mannose 6-phosphate => D-Fructose 6-phosphate  (cytoplasm)

13. Phosphopentomutase, EC 5.4.2.7, 5.4.2.2
   Alpha-D-Ribose 1-phosphate => Alpha-D-Ribose 5-phosphate  (cytoplasm)

14. Galactokinase, EC 2.7.1.6
   ATP + D-Galactose => ADP + Alpha-D-Galactose 1-phosphate + H+  (cytoplasm)
   Genes: KMI_081420

15. Allose 6-phosphate isomerase, EC 5.3.1.6
   D-Allose 6-phosphate => Allulose 6-phosphate  (cytoplasm)
   Genes: KMI_100070

16. Phosphopentomutase 2 (deoxyribose), EC 5.4.2.7
   2-Deoxy-D-ribose 1-phosphate => 2-Deoxy-D-ribose 5-phosphate  (cytoplasm)

17. Deoxyribose-phosphate aldolase, EC 4.1.2.4
   2-Deoxy-D-ribose 5-phosphate => Acetaldehyde + Glyceraldehyde 3-phosphate  (cytoplasm)

Genes: KMI_021290, KMI_081420, KMI_100070

Subsystem: Alternate Carbon Metabolism